One subsystem of SRR9274807.asm1 (Gibbons-Lab/2021_microbiome_course_data), a genome-scale metabolic model of an organism or community that the file does not name: 49 reactions and 25 genes.
The model file names no subsystems; reactions are grouped by the subsystem or pathway that their identifiers have in BiGG, VMH, KEGG or MetaCyc, so a group may be only a fragment of its pathway.

1. D-alanine-D-alanine ligase (reversible), EC 6.3.2.4
   2 D-Alanine + ATP <-> ADP + D-Alanyl-D-alanine + H+ + Phosphate  (cytosol)
   Genes: k141_44_83
   Rhea 11224, 11225; KEGG R01150; MetaNetX MNXR95678

2. UDP-N-acetylmuramoyl-L-alanyl-D-glutamyl-meso-2,6-diaminopimeloyl-D-alanyl-D-alanine synthetase, EC 6.3.2.10
   D-Alanyl-D-alanine + ATP + UDP-N-acetylmuramoyl-L-alanyl-D-gamma-glutamyl-meso-2,6-diaminopimelate -> ADP + H+ + Phosphate + UDP-N-acetylmuramoyl-L-alanyl-D-glutamyl-meso-2,6-diaminopimeloyl-D-alanyl-D-alanine  (cytosol)
   Genes: k141_28_22
   MetaNetX MNXR105094

3. Phospho-N-acetylmuramoyl-pentapeptide-transferase (meso-2,6-diaminopimelate), EC 2.7.8.13
   Undecaprenyl phosphate + UDP-N-acetylmuramoyl-L-alanyl-D-glutamyl-meso-2,6-diaminopimeloyl-D-alanyl-D-alanine -> Undecaprenyl-diphospho-N-acetylmuramoyl-L-alanyl-D-glutamyl-meso-2,6-diaminopimeloyl-D-alanyl-D-alanine + UMP  (cytosol)
   Genes: k141_28_21
   MetaNetX MNXR102373

4. UDP-N-acetylglucosamine-N-acetylmuramyl-(pentapeptide)pyrophosphoryl-undecaprenol N-acetylglucosamine transferase, EC 2.4.1.227
   UDP-N-acetyl-D-glucosamine + Undecaprenyl-diphospho-N-acetylmuramoyl-L-alanyl-D-glutamyl-meso-2,6-diaminopimeloyl-D-alanyl-D-alanine -> H+ + Undecaprenyl-diphospho-N-acetylmuramoyl-(N-acetylglucosamine)-L-ala-D-glu-meso-2,6-diaminopimeloyl-D-ala-D-ala + UDP  (cytosol)
   Genes: k141_28_18
   Rhea 31227, 31228; KEGG R05032, R06174; MetaNetX MNXR139325

5. Ethanolamine ammonia-lyase, EC 4.3.1.7
   Ethanolamine -> Acetaldehyde + Ammonium  (cytosol)
   Rhea 15313, 15314; KEGG R00749; MetaNetX MNXR97968

6. Fatty-acid-CoA ligase (decanoate transport via vectoral Co-A coupling)
   ATP [cytosol] + Coenzyme A [cytosol] + Decanoate (n-C10:0) [periplasm] + H+ [periplasm] -> AMP [cytosol] + Decanoyl-CoA (n-C10:0CoA) [cytosol] + H+ [cytosol] + Diphosphate [cytosol]
   Genes: k141_20_14 or k141_48_112 or k141_5_26
   MetaNetX MNXR99142

7. Fatty-acid-CoA thioesterase (decanoate), EC 3.1.2.2
   Decanoyl-CoA (n-C10:0CoA) + H2O -> Coenzyme A + Decanoate (n-C10:0) + H+  (cytosol)
   Genes: k141_45_6
   MetaNetX MNXR99127

8. Fatty-acid-CoA ligase (dodecanoate transport via vectoral Co-A coupling)
   ATP [cytosol] + Coenzyme A [cytosol] + Dodecanoate (n-C12:0) [periplasm] + H+ [periplasm] -> AMP [cytosol] + Dodecanoyl-CoA (n-C12:0CoA) [cytosol] + H+ [cytosol] + Diphosphate [cytosol]
   Genes: k141_20_14 or k141_48_112 or k141_5_26
   MetaNetX MNXR99144

9. Fatty-acid-CoA thioesterase (dodecanoate), EC 3.1.2.2
   Dodecanoyl-CoA (n-C12:0CoA) + H2O -> Coenzyme A + Dodecanoate (n-C12:0) + H+  (cytosol)
   Genes: k141_45_6
   MetaNetX MNXR99128

10. Acyl-[acyl-carrier-protein] synthetase  (n-C12:0), EC 6.2.1.
   Acyl carrier protein + ATP + Dodecanoate (n-C12:0) -> AMP + Dodecanoyl-ACP (n-C12:0ACP) + Diphosphate  (cytosol)
   Genes: k141_30_43
   MetaNetX MNXR95146

11. Fatty-acyl-ACP hydrolase, EC 3.1.2.21
   Dodecanoyl-ACP (n-C12:0ACP) + H2O -> Acyl carrier protein + Dodecanoate (n-C12:0) + H+  (cytosol)
   Genes: k141_42_11
   MetaNetX MNXR99087

12. Acyl-[acyl-carrier-protein] synthetase  (n-C14:1), EC 6.2.1.20
   Acyl carrier protein + ATP + Tetradecenoate (n-C14:1) -> AMP + Diphosphate + Cis-tetradec-7-enoyl-[acyl-carrier protein] (n-C14:1)  (cytosol)
   Genes: k141_30_43
   MetaNetX MNXR95141

13. Fatty-acyl-ACP hydrolase, EC 3.1.2.14
   H2O + Cis-tetradec-7-enoyl-[acyl-carrier protein] (n-C14:1) -> Acyl carrier protein + H+ + Tetradecenoate (n-C14:1)  (cytosol)
   Genes: k141_42_11
   MetaNetX MNXR99093

14. Acyl-[acyl-carrier-protein] synthetase  (n-C16:1)
   Acyl carrier protein + ATP + Hexadecenoate (n-C16:1) -> AMP + Cis-hexadec-9-enoyl-[acyl-carrier protein] (n-C16:1) + Diphosphate  (cytosol)
   Genes: k141_30_43
   MetaNetX MNXR95143

15. Fatty-acyl-ACP hydrolase, EC 3.1.2.14
   H2O + Cis-hexadec-9-enoyl-[acyl-carrier protein] (n-C16:1) -> Acyl carrier protein + H+ + Hexadecenoate (n-C16:1)  (cytosol)
   Genes: k141_42_11
   MetaNetX MNXR99103

16. Acyl-[acyl-carrier-protein] synthetase  (n-C8:0), EC 6.2.1.
   Acyl carrier protein + ATP + Octanoate (n-C8:0) -> AMP + Octanoyl-ACP (n-C8:0ACP) + Diphosphate  (cytosol)
   Genes: k141_30_43
   MetaNetX MNXR95148

17. Fatty-acyl-ACP hydrolase, EC 3.1.2.21
   H2O + Octanoyl-ACP (n-C8:0ACP) -> Acyl carrier protein + H+ + Octanoate (n-C8:0)  (cytosol)
   MetaNetX MNXR99125

18. Fatty-acid-CoA ligase (tetradecanoate transport via vectoral Co-A coupling)
   ATP [cytosol] + Coenzyme A [cytosol] + H+ [periplasm] + Tetradecanoate (n-C14:0) [periplasm] -> AMP [cytosol] + H+ [cytosol] + Diphosphate [cytosol] + Tetradecanoyl-CoA (n-C14:0CoA) [cytosol]
   Genes: k141_20_14 or k141_48_112 or k141_5_26
   MetaNetX MNXR99147

19. Fatty-acid-CoA thioesterase (tetradecanoate), EC 3.1.2.2
   H2O + Tetradecanoyl-CoA (n-C14:0CoA) -> Coenzyme A + H+ + Tetradecanoate (n-C14:0)  (cytosol)
   Genes: k141_45_6
   MetaNetX MNXR99129

20. Fatty-acid-CoA ligase (tetradecenoate transport via vectoral Co-A coupling)
   ATP [cytosol] + Coenzyme A [cytosol] + H+ [periplasm] + Tetradecenoate (n-C14:1) [periplasm] -> AMP [cytosol] + H+ [cytosol] + Diphosphate [cytosol] + Tetradecenoyl-CoA (n-C14:1CoA) [cytosol]
   Genes: k141_20_14 or k141_48_112 or k141_5_26
   MetaNetX MNXR99149

21. Fatty-acid-CoA thioesterase (tetradecenoate)
   H2O + Tetradecenoyl-CoA (n-C14:1CoA) -> Coenzyme A + H+ + Tetradecenoate (n-C14:1)  (cytosol)
   Genes: k141_45_6
   MetaNetX MNXR99130

22. Fatty-acid-CoA ligase (hexadecanoate transport via vectoral Co-A coupling)
   ATP [cytosol] + Coenzyme A [cytosol] + H+ [periplasm] + Hexadecanoate (n-C16:0) [periplasm] -> AMP [cytosol] + H+ [cytosol] + Palmitoyl-CoA (n-C16:0CoA) [cytosol] + Diphosphate [cytosol]
   Genes: k141_20_14 or k141_48_112 or k141_5_26
   Rhea 51716, 51717; MetaNetX MNXR99155

23. Fatty-acid-CoA thioesterase (hexadecanoate), EC 3.1.2.2, 3.1.2.22
   H2O + Palmitoyl-CoA (n-C16:0CoA) -> Coenzyme A + H+ + Hexadecanoate (n-C16:0)  (cytosol)
   Genes: k141_45_6
   Rhea 16645, 16646; KEGG R01274; MetaNetX MNXR99131

24. Fatty-acid-CoA ligase (hexadecenoate transport via vectoral Co-A coupling)
   ATP [cytosol] + Coenzyme A [cytosol] + H+ [periplasm] + Hexadecenoate (n-C16:1) [periplasm] -> AMP [cytosol] + H+ [cytosol] + Hexadecenoyl-CoA (n-C16:1CoA) [cytosol] + Diphosphate [cytosol]
   Genes: k141_20_14 or k141_48_112 or k141_5_26
   MetaNetX MNXR99158

25. Fatty-acid-CoA thioesterase (hexadecenoate)
   H2O + Hexadecenoyl-CoA (n-C16:1CoA) -> Coenzyme A + H+ + Hexadecenoate (n-C16:1)  (cytosol)
   Genes: k141_45_6
   MetaNetX MNXR99132

26. Fatty-acid-CoA ligase (octadecanoate transport via vectoral Co-A coupling)
   ATP [cytosol] + Coenzyme A [cytosol] + H+ [periplasm] + Octadecanoate (n-C18:0) [periplasm] -> AMP [cytosol] + H+ [cytosol] + Diphosphate [cytosol] + Stearoyl-CoA (n-C18:0CoA) [cytosol]
   Genes: k141_20_14 or k141_48_112 or k141_5_26
   Rhea 51720, 51721; MetaNetX MNXR99167

27. Fatty-acid-CoA thioesterase (octadecanoate), EC 3.1.2.2
   H2O + Stearoyl-CoA (n-C18:0CoA) -> Coenzyme A + H+ + Octadecanoate (n-C18:0)  (cytosol)
   Genes: k141_45_6
   Rhea 30139, 30140; KEGG R08174; MetaNetX MNXR99133

28. Fatty-acid-CoA ligase (octadecenoate transport via vectoral Co-A coupling)
   ATP [cytosol] + Coenzyme A [cytosol] + H+ [periplasm] + Octadecenoate (n-C18:1) [periplasm] -> AMP [cytosol] + H+ [cytosol] + Octadecenoyl-CoA (n-C18:1CoA) [cytosol] + Diphosphate [cytosol]
   Genes: k141_20_14 or k141_48_112 or k141_5_26
   MetaNetX MNXR99173

29. Fatty-acid-CoA thioesterase (octadecenoate)
   H2O + Octadecenoyl-CoA (n-C18:1CoA) -> Coenzyme A + H+ + Octadecenoate (n-C18:1)  (cytosol)
   Genes: k141_45_6
   MetaNetX MNXR99134

30. Fatty-acid-CoA ligase (hexanoate transport via vectoral Co-A coupling)
   ATP [cytosol] + Coenzyme A [cytosol] + H+ [periplasm] + Hexanoate (n-C6:0) [periplasm] -> AMP [cytosol] + H+ [cytosol] + Hexanoyl-CoA (n-C6:0CoA) [cytosol] + Diphosphate [cytosol]
   Genes: k141_20_14 or k141_48_112 or k141_5_26
   MetaNetX MNXR99204

31. Fatty-acid-CoA thioesterase (hexanoate)
   H2O + Hexanoyl-CoA (n-C6:0CoA) -> Coenzyme A + H+ + Hexanoate (n-C6:0)  (cytosol)
   Genes: k141_45_6
   MetaNetX MNXR99139

32. Fatty-acid-CoA ligase (octanoate transport via vectoral Co-A coupling)
   ATP [cytosol] + Coenzyme A [cytosol] + H+ [periplasm] + Octanoate (n-C8:0) [periplasm] -> AMP [cytosol] + H+ [cytosol] + Octanoyl-CoA (n-C8:0CoA) [cytosol] + Diphosphate [cytosol]
   Genes: k141_20_14 or k141_48_112 or k141_5_26
   Rhea 51824, 51825; MetaNetX MNXR99206

33. Fatty-acid-CoA thioesterase (octanoate)
   H2O + Octanoyl-CoA (n-C8:0CoA) -> Coenzyme A + H+ + Octanoate (n-C8:0)  (cytosol)
   Genes: k141_45_6
   Rhea 30143, 30144; MetaNetX MNXR99140

34. Glucosamine-1-phosphate N-acetyltransferase, EC 2.3.1.157, 2.3.1.4
   Acetyl-CoA + D-Glucosamine 1-phosphate -> N-Acetyl-D-glucosamine 1-phosphate + Coenzyme A + H+  (cytosol)
   Genes: k141_53_11
   MetaNetX MNXR99841

35. UDP-N-acetylglucosamine diphosphorylase, EC 2.7.7.23
   N-Acetyl-D-glucosamine 1-phosphate + H+ + UTP -> Diphosphate + UDP-N-acetyl-D-glucosamine  (cytosol)
   Genes: k141_53_11
   MetaNetX MNXR105033

36. UDP-N-acetylglucosamine 1-carboxyvinyltransferase, EC 2.5.1.7
   Phosphoenolpyruvate + UDP-N-acetyl-D-glucosamine -> Phosphate + UDP-N-acetyl-3-O-(1-carboxyvinyl)-D-glucosamine  (cytosol)
   Genes: k141_29_26
   Rhea 18681, 18682; KEGG R00660; MetaNetX MNXR105032

37. UDP-N-acetylenolpyruvoylglucosamine reductase, EC 1.3.1.98
   H+ + Nicotinamide adenine dinucleotide phosphate - reduced + UDP-N-acetyl-3-O-(1-carboxyvinyl)-D-glucosamine -> Nicotinamide adenine dinucleotide phosphate + UDP-N-acetylmuramate  (cytosol)
   Genes: k141_17_9
   Rhea 12248, 12249; KEGG R03192; MetaNetX MNXR141027

38. UDP-N-acetylmuramoyl-L-alanine synthetase, EC 6.3.2.8
   L-Alanine + ATP + UDP-N-acetylmuramate -> ADP + H+ + Phosphate + UDP-N-acetylmuramoyl-L-alanine  (cytosol)
   Genes: k141_28_17
   Rhea 23372, 23373; KEGG R03193; MetaNetX MNXR141024

39. UDP-N-acetylmuramoyl-L-alanyl-D-glutamate synthetase, EC 6.3.2.9
   ATP + D-Glutamate + UDP-N-acetylmuramoyl-L-alanine -> ADP + H+ + Phosphate + UDP-N-acetylmuramoyl-L-alanyl-D-glutamate  (cytosol)
   Genes: k141_28_20
   Rhea 16429, 16430; KEGG R02783; MetaNetX MNXR105038

40. UDP-N-acetylmuramoyl-L-alanyl-D-glutamyl-meso-2,6-diaminopimelate synthetase, EC 6.3.2.13
   Meso-2,6-Diaminoheptanedioate + ATP + UDP-N-acetylmuramoyl-L-alanyl-D-glutamate -> ADP + H+ + Phosphate + UDP-N-acetylmuramoyl-L-alanyl-D-gamma-glutamyl-meso-2,6-diaminopimelate  (cytosol)
   Genes: k141_28_20 or k141_28_22 or k141_68_31
   MetaNetX MNXR105013

41. UTP-glucose-1-phosphate uridylyltransferase (irreversible), EC 2.7.7.64, 2.7.7.9
   D-Glucose 1-phosphate + H+ + UTP -> Diphosphate + UDPglucose  (cytosol)
   Genes: k141_3_23 or k141_57_68 or k141_7_21
   Rhea 19889, 19890; KEGG R00289; MetaNetX MNXR143121

42. Glutamine-fructose-6-phosphate transaminase, EC 2.6.1.16
   D-Fructose 6-phosphate + L-Glutamine -> D-Glucosamine 6-phosphate + L-Glutamate  (cytosol)
   Genes: k141_57_5
   MetaNetX MNXR100107

43. Phosphoglucosamine mutase, EC 5.4.2.10
   D-Glucosamine 1-phosphate <-> D-Glucosamine 6-phosphate  (cytosol)
   Genes: k141_57_17
   Rhea 23424, 23425; KEGG R02060; MetaNetX MNXR102526

44. Glutamate racemase, EC 5.1.1.3
   D-Glutamate <-> L-Glutamate  (cytosol)
   Genes: k141_13_44
   Rhea 12813, 12814; KEGG R00260; MetaNetX MNXR100288

45. Mannose-1-phosphate guanylyltransferase (GDP), EC 2.7.7.22
   GDP + H+ + D-Mannose 1-phosphate -> GDP-D-mannose + Phosphate  (cytosol)
   Genes: k141_3_23 or k141_48_104
   Rhea 12905, 12906; KEGG R00883; MetaNetX MNXR101376

46. GDP-mannose mannosyl hydrolase
   GDP-D-mannose + H2O -> GDP + H+ + D-Mannose  (cytosol)
   Rhea 28102, 28103; MetaNetX MNXR100091

47. Myo-inositol 1-phosphatase, EC 3.1.3.25
   H2O + 1D-myo-Inositol 1-phosphate -> Myo-Inositol + Phosphate  (cytosol)
   Genes: k141_67_38
   Rhea 27670, 27671; KEGG R01185; MetaNetX MNXR101570

48. Undecaprenyl-diphosphatase
   H2O + Undecaprenyl diphosphate -> H+ + Phosphate + Undecaprenyl phosphate  (cytosol)
   Genes: k141_7_39
   Rhea 17069, 17070; MetaNetX MNXR105042

49. Undecaprenyl-diphosphatase (periplasm)
   H2O + Undecaprenyl diphosphate -> H+ + Phosphate + Undecaprenyl phosphate  (extracellular space)
   Genes: k141_7_39
   Rhea 17069, 17070; MetaNetX MNXR105042

Subsystem: Cell Envelope Biosynthesis